UTI89 (PaulineGHG/aucomana): C4 photosynthetic carbon assimilation cycle, NAD-ME type
Organism: an organism or community that the file does not name
6 reactions and 13 genes.

- (S)-malate + NAD+ => pyruvate + CO2 + NADH in the cytosol. NAD-dependent malic enzyme, encoded by UTI89_C1697.
- L-aspartate + 2-oxoglutarate <=> oxaloacetate + L-glutamate in the cytosol. putative aminotransferase, encoded by (UTI89_C1658) or (UTI89_C2711) or (UTI89_C2572) or (UTI89_C1000).
- 2-oxoglutarate + L-aspartate <=> oxaloacetate + L-glutamate in the cytosol. putative aminotransferase, encoded by (UTI89_C1658) or (UTI89_C2711) or (UTI89_C2572) or (UTI89_C1000).
- (S)-malate + NAD+ <=> oxaloacetate + NADH + H+ in the cytosol. malate dehydrogenase, encoded by (UTI89_C3667) or (UTI89_C1697) or (UTI89_C0804) or (UTI89_C4117) or (UTI89_C2490).
- phosphoenolpyruvate + hydrogencarbonate => phosphate + oxaloacetate in the cytosol. phosphoenolpyruvate carboxylase subunit, encoded by UTI89_C4547.
- hydrogencarbonate + H+ <=> CO2 + H2O in the cytosol. carnitine operon protein CaiE, encoded by (UTI89_C0139) or (UTI89_C0041) or (UTI89_C1400).

Genes: UTI89_C1697, UTI89_C1658, UTI89_C2711, UTI89_C2572, UTI89_C1000, UTI89_C3667, UTI89_C0804, UTI89_C4117, UTI89_C2490, UTI89_C4547, UTI89_C0139, UTI89_C0041, UTI89_C1400